KBase model GCF_000815065.1: Exchange and demand reactions
Organism: Mesomycoplasma flocculare ATCC 27399
58 reactions.

Boundary reactions, extracellular space, leaves the system: CO2; Gly-Gln; Gly-Tyr; Gly-Phe; N2; ala-L-asp-L; Thyminose; Gly-Leu; Gly-Cys; ala-L-glu-L; Salicin; Sorbitol; Dulcose; D-Mannose; gly-glu-L; D-Mannitol; Sucrose; met-L-ala-L; Maltose; Ala-His; Ursin; Gly-Met; Cys-Gly; Spermidine; ala-L-Thr-L; D-Ribose; Ala-Gln; gly-pro-L; L-alanylglycine; Ala-Leu; chromate; Glycerol; gly-asn-L; GLUM; gly-asp-L; Putrescine; L-Arabinose; N-Acetyl-D-glucosamine; TRHL; D-glucose-6-phosphate; D-Fructose.

Boundary reactions, extracellular space, both ways: Co2+; Mg; Zn2+; Cl-; Mn2+; fe3; D-Glucose; NH3; Phosphate; Ca2+; K+; O2; H+; H2O; Cu2+; Sulfate.

Boundary reactions, cytosol, leaves the system: Biomass.